One subsystem of Shigella boydii Sb227_GCF_000012025.1.seed (wupeng1998/PEAR), a genome-scale metabolic model of Shigella boydii Sb227: 10 reactions and 8 genes.
The model file names no subsystems; reactions are grouped by the subsystem or pathway that their identifiers have in BiGG, VMH, KEGG or MetaCyc, so a group may be only a fragment of its pathway.

reaction | equation | compartment | EC | gene rule | PMID
D-ribulose 5-phosphate formate-lyase (L-3,4-dihydroxybutan-2-one 4-phosphate-forming) | D-Ribulose5-phosphate -> Formate + H+ + 3-4-dihydroxy-2-butanone4-phosphate | cytosol | 4.1.99.12 | WP_001076997.1 | -
5-amino-6-(D-ribitylamino)uracil butanedionetransferase | 4--1-D-Ribitylamino-5-aminouracil + 3-4-dihydroxy-2-butanone4-phosphate -> 2 H2O + Phosphate + H+ + 6-7-Dimethyl-8--1-D-ribityllumazine | cytosol | 2.5.1.78 | WP_001021161.1 | -
6,7-Dimethyl-8-(1-D-ribityl)lumazine:6,7-dimethyl-8-(1-D-ribityl)lumazine 2,3-butanediyltransferase | H+ + 2 6-7-Dimethyl-8--1-D-ribityllumazine -> Riboflavin + 4--1-D-Ribitylamino-5-aminouracil | cytosol | 2.5.1.9 | WP_000493947.1 | -
ATP:riboflavin 5'-phosphotransferase | ATP + Riboflavin -> ADP + FMN + H+ | cytosol | 2.7.1.26 | WP_000767332.1 | -
ATP:FMN adenylyltransferase | ATP + FMN -> PPi + FAD | cytosol | 2.7.7.2 | WP_000767332.1 | -
GTP 7,8-8,9-dihydrolase (diphosphate-forming) | 3 H2O + GTP -> PPi + Formate + 3 H+ + 2,5-Diamino-6-(5'-phosphoribosylamino)-4-pyrimidineone | cytosol | 3.5.4.25 | WP_001176295.1 | -
2,5-Diamino-6-hydroxy-4-(5-phosphoribosylamino)-pyrimidine 2-aminohydrolase | H2O + H+ + 2,5-Diamino-6-(5'-phosphoribosylamino)-4-pyrimidineone -> NH3 + 5-Amino-6--5-phosphoribosylaminouracil | cytosol | 3.5.4.26 | WP_001150460.1 | -
5-amino-6-(5-phosphoribitylamino)uracil:NADP+ 1'-oxidoreductase | NADP + 5-Amino-6--5-phosphoribitylaminouracil <-> NADPH + H+ + 5-Amino-6--5-phosphoribosylaminouracil | cytosol | 1.1.1.193 | WP_001150460.1 | -
2,5-diamino-6-ribitylamino-4(3H)-pyrimidinone 5'-phosphate deaminase | H2O + H+ + 2,5-diamino-6-ribitylamino-4(3H)-pyrimidinone 5'-phosphate -> NH3 + 5-Amino-6--5-phosphoribitylaminouracil | cytosol | 3.5.4.- | WP_001150460.1 | -
pyrimidine phosphatase | H2O + 5-Amino-6--5-phosphoribitylaminouracil -> Phosphate + 4--1-D-Ribitylamino-5-aminouracil | cytosol | 3.1.3.-, 3.1.3.104 | WP_001213584.1 or WP_001299614.1 | -

Subsystem: Riboflavin metabolism